allOutput (diCenzo-GC/S_meliloti_pSymA_swapping): Glutathione metabolism
Organism: an organism or community that the file does not name
6 reactions and 11 genes.
The model file names no subsystems; reactions are grouped by the subsystem or pathway that their identifiers have in BiGG, VMH, KEGG or MetaCyc, so a group may be only a fragment of its pathway.

- 2 H2O + ATP + 5-Oxoproline => H+ + Phosphate + ADP + L-Glutamate in the cytosol. 5-Oxoproline amidohydrolase (ATP-hydrolysing) (EC 3.5.2.9), encoded by Annotation_Ak83.CDS.9626.
- GSH + H2O <=> L-Glutamate + Cys-Gly in the cytosol. glutathione hydralase (periplasmic) (EC 2.3.2.2, 3.4.19.13), encoded by Annotation_Ak83.CDS.9723.
- ATP + L-Glutamate + L-Cysteine => H+ + Phosphate + ADP + gamma-Glutamylcysteine in the cytosol. L-Glutamate:L-cysteine gamma-ligase (ADP-forming) (EC 6.3.2.2), encoded by smc00825 or (smc00825).
- ATP + Glycine + gamma-Glutamylcysteine => GSH + H+ + Phosphate + ADP in the cytosol. gamma-L-Glutamyl-L-cysteine:glycine ligase (ADP-forming) (EC 6.3.2.3), encoded by smc00419 or (smc00419).
- NADP + 2 GSH <=> NADPH + Oxidized glutathione + H+ in the cytosol. glutathione:NADP+ oxidoreductase (EC 1.6.4.2, 1.8.1.7), encoded by smc00154 or (smc00154).
- H2O + Cys-Gly <=> Glycine + L-Cysteine in the cytosol. membrane alanyl aminopeptidase (EC 3.4.11.1, 3.4.11.2, 3.4.11.23), encoded by (smc02825 or Annotation_Ak83.CDS.8574 or smc02370 or (Annotation_Ak83.CDS.10069 or smc00298) or smc00585) or ((smc02825 or smc02370 or (smc00298) or smc00585)).

Genes: smc00154, Annotation_Ak83.CDS.9626, Annotation_Ak83.CDS.9723, smc00419, smc00825, smc02825, Annotation_Ak83.CDS.8574, smc02370, Annotation_Ak83.CDS.10069, smc00298, smc00585